A KEGG organism pathway
Organism: Sinorhizobium meliloti RMO17 (Prokaryotes > Bacteria > Alphaproteobacteria > Sinorhizobium)
Derived from the reference map by orthology, which does not show that the pathway is active here.

[Reactions]
  Digalactosylceramide => Galactosylceramide. Digalactosylceramide + H2O <=> Galactosylceramide + D-Galactose (R04019, EC 3.2.1.22). Catalysed by alpha-galactosidase: DU99_25735, DU99_25760.
  Sulfatide => Galactosylceramide. Sulfatide + H2O <=> Galactosylceramide + Sulfate (R04856, EC 3.1.6.1). Catalysed by arylsulfatase: DU99_21425, DU99_23075, DU99_31730.
  Lactosylceramide => Glucosylceramide. Lactosylceramide + H2O <=> Glucosylceramide + D-Galactose (R03355, EC 3.2.1.23). Catalysed by beta-galactosidase: DU99_25695.
  Gangliotriaosylceramide-II3 sulfate => Lactosylceramide sulfate. Gangliotriaosylceramide-II3 sulfate + H2O <=> Lactosylceramide sulfate + N-Acetyl-D-galactosamine (R12963, EC 3.2.1.52). Catalysed by hexosaminidase: DU99_29265.
  Globoside => alpha-D-Galactosyl-(1->4)-beta-D-galactosyl-(1->4)-beta-D-glucosyl-(1<->1)-ceramide. alpha-D-Galactosyl-(1->4)-beta-D-galactosyl-(1->4)-beta-D-glucosyl-(1<->1)-ceramide + N-Acetyl-D-galactosamine <=> Globoside + H2O (R04184, EC 3.2.1.52). Catalysed by hexosaminidase: DU99_29265.
  alpha-D-Galactosyl-(1->4)-beta-D-galactosyl-(1->4)-beta-D-glucosyl-(1<->1)-ceramide => Lactosylceramide. alpha-D-Galactosyl-(1->4)-beta-D-galactosyl-(1->4)-beta-D-glucosyl-(1<->1)-ceramide + H2O <=> D-Galactose + Lactosylceramide (R03618, EC 3.2.1.22). Catalysed by alpha-galactosidase: DU99_25735, DU99_25760.
  N-Acetyl-D-galactosaminyl-(N-acetylneuraminyl)-D-galactosyl-D-glucosylceramide => GM3. N-Acetyl-D-galactosaminyl-(N-acetylneuraminyl)-D-galactosyl-D-glucosylceramide + H2O <=> GM3 + N-Acetyl-D-galactosamine (R04586, EC 3.2.1.52). Catalysed by hexosaminidase: DU99_29265.
  GA2 => Lactosylceramide. GA2 + H2O <=> Lactosylceramide + N-Acetyl-D-galactosamine (R03492, EC 3.2.1.52). Catalysed by hexosaminidase: DU99_29265.

Name of this pathway: Sphingolipid metabolism - Sinorhizobium meliloti RMO17
KEGG pathway smer00600
Class: Metabolism > Lipid metabolism
